# Biotin metabolism - Escherichia coli O83:H1 NRG 857C (AIEC)
KEGG pathway eln00780
Organism: Escherichia coli O83:H1 NRG 857C (AIEC) (Prokaryotes > Bacteria > Enterobacteria > Escherichia)
The steps and any description are KEGG's general ones. This genome's genes are matched to them by orthology.
Class: Metabolism > Metabolism of cofactors and vitamins

Biotin (vitamin H or vitamin B7) is the essential cofactor of biotin-dependent carboxylases, such as pyruvate carboxylase and acetyl-CoA carboxylase. Mammals cannot synthesize biotin, while in bacteria, fungi, and plants it is synthesized from pimelate thioester through different pathways. In E. coli and many organisms, pimelate thioester is derived from malonyl-ACP. The pathway starts with the methylation to malonyl-ACP methyl ester, followed by the fatty acid chain elongation cycle to form pimeloyl-ACP methyl ester, which is then demethylated to form pimeloyl-ACP. Pimeloyl-ACP is converted to biotin through the final four steps in the biotin bicyclic ring assembly, which are conserved among biotin-producing organisms. In B. subtilis, biotin is derived from pimeloyl-ACP formed by oxidative cleavage of long-chain acyl-ACPs. Some bacteria synthesize biotin from pimeloyl-CoA derived from pimelate. Biotin is covalently attached to biotin-dependent carboxylase by biotin protein ligase, also known as holocarboxylase synthase in mammals, to form an active holocarboxylase. After degradation of the biotinylated carboxylase into biocytin, it is further degraded by biotinidase to release free biotin, which is recycled in holocarboxylase synthesis. Biotin is catabolized by beta-oxidation of the valeric acid side chain or oxidation of sulfur in the heterocyclic ring.

Pimeloyl-ACP biosynthesis, BioC-BioH pathway, malonyl-ACP => pimeloyl-ACP (module M00572, complete in this genome)
(1) Malonyl-[acyl-carrier protein] => Malonyl-[acp] methyl ester. S-Adenosyl-L-methionine + Malonyl-[acyl-carrier protein] <=> S-Adenosyl-L-homocysteine + Malonyl-[acp] methyl ester (R09543, EC 2.1.1.197). Catalysed by malonyl-CoA O-methyltransferase: NRG857_03460.
(2) Malonyl-[acp] methyl ester => 3-Ketoglutaryl-[acp] methyl ester. Malonyl-[acp] methyl ester + Malonyl-[acyl-carrier protein] <=> 3-Ketoglutaryl-[acp] methyl ester + CO2 + Acyl-carrier protein (R10115, EC 2.3.1.179, 2.3.1.41). Catalysed by 3-oxoacyl-[acyl-carrier-protein] synthase I: NRG857_11765; 3-oxoacyl-[acyl-carrier-protein] synthase II: NRG857_05280.
(3) 3-Ketoglutaryl-[acp] methyl ester => 3-Hydroxyglutaryl-[acp] methyl ester. 3-Ketoglutaryl-[acp] methyl ester + NADPH + H+ <=> 3-Hydroxyglutaryl-[acp] methyl ester + NADP+ (R10116, EC 1.1.1.100). Catalysed by 3-oxoacyl-[acyl-carrier protein] reductase: fabG (NRG857_05270).
(4) 3-Hydroxyglutaryl-[acp] methyl ester => Enoylglutaryl-[acp] methyl ester. 3-Hydroxyglutaryl-[acp] methyl ester <=> Enoylglutaryl-[acp] methyl ester + H2O (R10117, EC 4.2.1.59). Catalysed by 3-hydroxyacyl-[acyl-carrier-protein] dehydratase: fabZ (NRG857_00920).
(5) Enoylglutaryl-[acp] methyl ester => Glutaryl-[acp] methyl ester. Enoylglutaryl-[acp] methyl ester + NADPH + H+ <=> Glutaryl-[acp] methyl ester + NADP+ (R10118, EC 1.3.1.10). Catalysed by enoyl-[acyl-carrier protein] reductase I: NRG857_06625.
(6) Glutaryl-[acp] methyl ester => 3-Ketopimeloyl-[acp] methyl ester. Glutaryl-[acp] methyl ester + Malonyl-[acyl-carrier protein] <=> 3-Ketopimeloyl-[acp] methyl ester + CO2 + Acyl-carrier protein (R10119, EC 2.3.1.179, 2.3.1.41). Catalysed by 3-oxoacyl-[acyl-carrier-protein] synthase I: NRG857_11765; 3-oxoacyl-[acyl-carrier-protein] synthase II: NRG857_05280.
(7) 3-Ketopimeloyl-[acp] methyl ester => 3-Hydroxypimeloyl-[acp] methyl ester. 3-Ketopimeloyl-[acp] methyl ester + NADPH + H+ <=> 3-Hydroxypimeloyl-[acp] methyl ester + NADP+ (R10120, EC 1.1.1.100). Catalysed by 3-oxoacyl-[acyl-carrier protein] reductase: fabG.
(8) 3-Hydroxypimeloyl-[acp] methyl ester => Enoylpimeloyl-[acp] methyl ester. 3-Hydroxypimeloyl-[acp] methyl ester <=> Enoylpimeloyl-[acp] methyl ester + H2O (R10121, EC 4.2.1.59). Catalysed by 3-hydroxyacyl-[acyl-carrier-protein] dehydratase: fabZ.
(9) Enoylpimeloyl-[acp] methyl ester => Pimeloyl-[acyl-carrier protein] methyl ester. Enoylpimeloyl-[acp] methyl ester + NADPH + H+ <=> Pimeloyl-[acyl-carrier protein] methyl ester + NADP+ (R10122, EC 1.3.1.10). Catalysed by enoyl-[acyl-carrier protein] reductase I: NRG857_06625.
(10) Pimeloyl-[acyl-carrier protein] methyl ester => Pimeloyl-[acyl-carrier protein]. Pimeloyl-[acyl-carrier protein] methyl ester + H2O <=> Pimeloyl-[acyl-carrier protein] + Methanol (R09725, EC 3.1.1.85). Catalysed by pimeloyl-[acyl-carrier protein] methyl ester esterase: NRG857_16890.

Biotin biosynthesis, pimeloyl-ACP/CoA => biotin (module M00123, complete in this genome)
(1) Pimeloyl-[acyl-carrier protein] => 8-Amino-7-oxononanoate. Pimeloyl-[acyl-carrier protein] + L-Alanine <=> 8-Amino-7-oxononanoate + Acyl-carrier protein + CO2 (R10124, EC 2.3.1.47). Catalysed by 8-amino-7-oxononanoate synthase: NRG857_03455.
(2) New starting compound: Pimeloyl-CoA => 8-Amino-7-oxononanoate. Pimeloyl-CoA + L-Alanine <=> 8-Amino-7-oxononanoate + CoA + CO2 (R03210, EC 2.3.1.47). Catalysed by 8-amino-7-oxononanoate synthase: NRG857_03455.
(3) 8-Amino-7-oxononanoate => 7,8-Diaminononanoate. S-Adenosyl-L-methionine + 8-Amino-7-oxononanoate <=> S-Adenosyl-4-methylthio-2-oxobutanoate + 7,8-Diaminononanoate (R03231, EC 2.6.1.62). Catalysed by adenosylmethionine---8-amino-7-oxononanoate aminotransferase: NRG857_03445.
(4) 7,8-Diaminononanoate => Dethiobiotin. ATP + 7,8-Diaminononanoate + CO2 <=> ADP + Orthophosphate + Dethiobiotin (R03182, EC 6.3.3.3). Catalysed by dethiobiotin synthetase: bioD (NRG857_03465), NRG857_07980.
(5) Dethiobiotin => Biotin. Dethiobiotin + Sulfur donor + 2 S-Adenosyl-L-methionine + 2 e- + 2 H+ <=> Biotin + 2 L-Methionine + 2 5'-Deoxyadenosine (R01078, EC 2.8.1.6). Catalysed by biotin synthase: NRG857_03450.

Further reactions
  8-Amino-7-(carboxyamino)nonanoate => Dethiobiotin. 8-Amino-7-(carboxyamino)nonanoate + ATP <=> Dethiobiotin + ADP + Orthophosphate (R12934, EC 6.3.3.3). Catalysed by dethiobiotin synthetase: bioD, NRG857_07980.
  Biotin => Biotinyl-5'-AMP. ATP + Biotin <=> Diphosphate + Biotinyl-5'-AMP (R01074, EC 6.3.4.15). Catalysed by BirA family transcriptional regulator, biotin operon repressor / biotin---[acetyl-CoA-carboxylase] ligase: NRG857_19850.
  Biotinyl-5'-AMP => Holo-[carboxylase]. Biotinyl-5'-AMP + Apo-[carboxylase] <=> AMP + Holo-[carboxylase] (R05145, EC 6.3.4.15). Catalysed by BirA family transcriptional regulator, biotin operon repressor / biotin---[acetyl-CoA-carboxylase] ligase: NRG857_19850.
  Biotin sulfoxide => Biotin. Biotin sulfoxide + NADPH + H+ <=> Biotin + NADP+ + H2O (R10127, EC 1.-.-.-). Catalysed by biotin/methionine sulfoxide reductase: NRG857_17680.

Other genes on the map
  NRG857_14780: hypothetical protein [K00654; EC 2.3.1.50]

Modules complete in this genome
  Biotin biosynthesis, pimeloyl-ACP/CoA => biotin (M00123)
  Pimeloyl-ACP biosynthesis, BioC-BioH pathway, malonyl-ACP => pimeloyl-ACP (M00572)
